A KEGG organism pathway
Organism: Stigmatella aurantiaca (Prokaryotes > Bacteria > Myxococcota > Stigmatella)
Genes are placed on KEGG's reference pathway by orthology. The organism may not use every step.

[Reaction sequence 1]
(1) Acetyl-[acyl-carrier protein] + Malonyl-[acyl-carrier protein] => Acetoacetyl-[acp]. Acetyl-[acyl-carrier protein] + Malonyl-[acyl-carrier protein] <=> Acetoacetyl-[acp] + CO2 + Acyl-carrier protein (R04355, EC 2.3.1.179). Catalysed by 3-oxoacyl-[acyl-carrier-protein] synthase II: STAUR_2765, STAUR_4840, STAUR_5339, fabF (STAUR_5618), STAUR_6538.
(2) Acetoacetyl-[acp] => (3R)-3-Hydroxybutanoyl-[acyl-carrier protein]. (3R)-3-Hydroxybutanoyl-[acyl-carrier protein] + NADP+ <=> Acetoacetyl-[acp] + NADPH + H+ (R04533, EC 1.1.1.100). Catalysed by 3-oxoacyl-[acyl-carrier protein] reductase: STAUR_0276, STAUR_2087, STAUR_2729, STAUR_2769, STAUR_4743, fabG (STAUR_5620).
(3) (3R)-3-Hydroxybutanoyl-[acyl-carrier protein] => But-2-enoyl-[acyl-carrier protein]. (3R)-3-Hydroxybutanoyl-[acyl-carrier protein] <=> But-2-enoyl-[acyl-carrier protein] + H2O (R04428, EC 4.2.1.59). Catalysed by 3-hydroxyacyl-[acyl-carrier-protein] dehydratase: STAUR_2764, fabZ (STAUR_5575).
(4) But-2-enoyl-[acyl-carrier protein] => Butyryl-[acp]. Butyryl-[acp] + NADP+ <=> But-2-enoyl-[acyl-carrier protein] + NADPH + H+ (R04430, EC 1.3.1.104). Catalysed by enoyl-[acyl-carrier protein] reductase III: STAUR_4694, STAUR_7038.
(5) Butyryl-[acp] + Malonyl-[acyl-carrier protein] => 3-Oxohexanoyl-[acp]. Butyryl-[acp] + Malonyl-[acyl-carrier protein] <=> 3-Oxohexanoyl-[acp] + CO2 + Acyl-carrier protein (R04952, EC 2.3.1.179). Catalysed by 3-oxoacyl-[acyl-carrier-protein] synthase II: STAUR_2765, STAUR_4840, STAUR_5339, fabF, STAUR_6538.
(6) 3-Oxohexanoyl-[acp] => (3R)-3-Hydroxyhexanoyl-[acyl-carrier protein]. (3R)-3-Hydroxyhexanoyl-[acyl-carrier protein] + NADP+ <=> 3-Oxohexanoyl-[acp] + NADPH + H+ (R04953, EC 1.1.1.100). Catalysed by 3-oxoacyl-[acyl-carrier protein] reductase: STAUR_0276, STAUR_2087, STAUR_2729, STAUR_2769, STAUR_4743, fabG.
(7) (3R)-3-Hydroxyhexanoyl-[acyl-carrier protein] => trans-Hex-2-enoyl-[acp]. (3R)-3-Hydroxyhexanoyl-[acyl-carrier protein] <=> trans-Hex-2-enoyl-[acp] + H2O (R04954, EC 4.2.1.59). Catalysed by 3-hydroxyacyl-[acyl-carrier-protein] dehydratase: STAUR_2764, fabZ.
(8) trans-Hex-2-enoyl-[acp] => Hexanoyl-[acp]. Hexanoyl-[acp] + NADP+ <=> trans-Hex-2-enoyl-[acp] + NADPH + H+ (R04956, EC 1.3.1.104). Catalysed by enoyl-[acyl-carrier protein] reductase III: STAUR_4694, STAUR_7038.
(9) Hexanoyl-[acp] + Malonyl-[acyl-carrier protein] => 3-Oxooctanoyl-[acp]. Hexanoyl-[acp] + Malonyl-[acyl-carrier protein] <=> 3-Oxooctanoyl-[acp] + CO2 + Acyl-carrier protein (R04957, EC 2.3.1.179). Catalysed by 3-oxoacyl-[acyl-carrier-protein] synthase II: STAUR_2765, STAUR_4840, STAUR_5339, fabF, STAUR_6538.
(10) 3-Oxooctanoyl-[acp] => (3R)-3-Hydroxyoctanoyl-[acyl-carrier protein]. (3R)-3-Hydroxyoctanoyl-[acyl-carrier protein] + NADP+ <=> 3-Oxooctanoyl-[acp] + NADPH + H+ (R04536, EC 1.1.1.100). Catalysed by 3-oxoacyl-[acyl-carrier protein] reductase: STAUR_0276, STAUR_2087, STAUR_2729, STAUR_2769, STAUR_4743, fabG.
(11) (3R)-3-Hydroxyoctanoyl-[acyl-carrier protein] => trans-Oct-2-enoyl-[acp]. (3R)-3-Hydroxyoctanoyl-[acyl-carrier protein] <=> trans-Oct-2-enoyl-[acp] + H2O (R04537, EC 4.2.1.59). Catalysed by 3-hydroxyacyl-[acyl-carrier-protein] dehydratase: STAUR_2764, fabZ.
(12) trans-Oct-2-enoyl-[acp] => Octanoyl-[acp]. Octanoyl-[acp] + NADP+ <=> trans-Oct-2-enoyl-[acp] + NADPH + H+ (R04959, EC 1.3.1.104). Catalysed by enoyl-[acyl-carrier protein] reductase III: STAUR_4694, STAUR_7038.
(13) Octanoyl-[acp] + Malonyl-[acyl-carrier protein] => 3-Oxodecanoyl-[acp]. Octanoyl-[acp] + Malonyl-[acyl-carrier protein] <=> 3-Oxodecanoyl-[acp] + CO2 + Acyl-carrier protein (R04960, EC 2.3.1.179). Catalysed by 3-oxoacyl-[acyl-carrier-protein] synthase II: STAUR_2765, STAUR_4840, STAUR_5339, fabF, STAUR_6538.
(14) 3-Oxodecanoyl-[acp] => (3R)-3-Hydroxydecanoyl-[acyl-carrier protein]. (3R)-3-Hydroxydecanoyl-[acyl-carrier protein] + NADP+ <=> 3-Oxodecanoyl-[acp] + NADPH (R04534, EC 1.1.1.100). Catalysed by 3-oxoacyl-[acyl-carrier protein] reductase: STAUR_0276, STAUR_2087, STAUR_2729, STAUR_2769, STAUR_4743, fabG.
(15) (3R)-3-Hydroxydecanoyl-[acyl-carrier protein] => trans-Dec-2-enoyl-[acp]. (3R)-3-Hydroxydecanoyl-[acyl-carrier protein] <=> trans-Dec-2-enoyl-[acp] + H2O (R04535, EC 4.2.1.59). Catalysed by 3-hydroxyacyl-[acyl-carrier-protein] dehydratase: STAUR_2764, fabZ.
(16) trans-Dec-2-enoyl-[acp] => Decanoyl-[acp]. Decanoyl-[acp] + NADP+ <=> trans-Dec-2-enoyl-[acp] + NADPH + H+ (R04962, EC 1.3.1.104). Catalysed by enoyl-[acyl-carrier protein] reductase III: STAUR_4694, STAUR_7038.
(17) Decanoyl-[acp] + Malonyl-[acyl-carrier protein] => 3-Oxododecanoyl-[acp]. Decanoyl-[acp] + Malonyl-[acyl-carrier protein] <=> 3-Oxododecanoyl-[acp] + CO2 + Acyl-carrier protein (R04963, EC 2.3.1.179). Catalysed by 3-oxoacyl-[acyl-carrier-protein] synthase II: STAUR_2765, STAUR_4840, STAUR_5339, fabF, STAUR_6538.
(18) 3-Oxododecanoyl-[acp] => (3R)-3-Hydroxydodecanoyl-[acyl-carrier protein]. (3R)-3-Hydroxydodecanoyl-[acyl-carrier protein] + NADP+ <=> 3-Oxododecanoyl-[acp] + NADPH + H+ (R04964, EC 1.1.1.100). Catalysed by 3-oxoacyl-[acyl-carrier protein] reductase: STAUR_0276, STAUR_2087, STAUR_2729, STAUR_2769, STAUR_4743, fabG.
(19) (3R)-3-Hydroxydodecanoyl-[acyl-carrier protein] => trans-Dodec-2-enoyl-[acp]. (3R)-3-Hydroxydodecanoyl-[acyl-carrier protein] <=> trans-Dodec-2-enoyl-[acp] + H2O (R04965, EC 4.2.1.59). Catalysed by 3-hydroxyacyl-[acyl-carrier-protein] dehydratase: STAUR_2764, fabZ.
(20) trans-Dodec-2-enoyl-[acp] => Dodecanoyl-[acyl-carrier protein]. Dodecanoyl-[acyl-carrier protein] + NADP+ <=> trans-Dodec-2-enoyl-[acp] + NADPH + H+ (R04725, EC 1.3.1.104). Catalysed by enoyl-[acyl-carrier protein] reductase III: STAUR_4694, STAUR_7038.
(21) Dodecanoyl-[acyl-carrier protein] + Malonyl-[acyl-carrier protein] => 3-Oxotetradecanoyl-[acp]. Dodecanoyl-[acyl-carrier protein] + Malonyl-[acyl-carrier protein] <=> 3-Oxotetradecanoyl-[acp] + CO2 + Acyl-carrier protein (R04726, EC 2.3.1.179). Catalysed by 3-oxoacyl-[acyl-carrier-protein] synthase II: STAUR_2765, STAUR_4840, STAUR_5339, fabF, STAUR_6538.
(22) 3-Oxotetradecanoyl-[acp] => (3R)-3-Hydroxytetradecanoyl-[acyl-carrier protein]. (3R)-3-Hydroxytetradecanoyl-[acyl-carrier protein] + NADP+ <=> 3-Oxotetradecanoyl-[acp] + NADPH + H+ (R04566, EC 1.1.1.100). Catalysed by 3-oxoacyl-[acyl-carrier protein] reductase: STAUR_0276, STAUR_2087, STAUR_2729, STAUR_2769, STAUR_4743, fabG.
(23) (3R)-3-Hydroxytetradecanoyl-[acyl-carrier protein] => trans-Tetradec-2-enoyl-[acp]. (3R)-3-Hydroxytetradecanoyl-[acyl-carrier protein] <=> trans-Tetradec-2-enoyl-[acp] + H2O (R04568, EC 4.2.1.59). Catalysed by 3-hydroxyacyl-[acyl-carrier-protein] dehydratase: STAUR_2764, fabZ.
(24) trans-Tetradec-2-enoyl-[acp] => Tetradecanoyl-[acp]. Tetradecanoyl-[acp] + NADP+ <=> trans-Tetradec-2-enoyl-[acp] + NADPH + H+ (R04967, EC 1.3.1.104). Catalysed by enoyl-[acyl-carrier protein] reductase III: STAUR_4694, STAUR_7038.
(25) Tetradecanoyl-[acp] + Malonyl-[acyl-carrier protein] => 3-Oxohexadecanoyl-[acp]. Tetradecanoyl-[acp] + Malonyl-[acyl-carrier protein] <=> 3-Oxohexadecanoyl-[acp] + CO2 + Acyl-carrier protein (R04968, EC 2.3.1.179). Catalysed by 3-oxoacyl-[acyl-carrier-protein] synthase II: STAUR_2765, STAUR_4840, STAUR_5339, fabF, STAUR_6538.
(26) 3-Oxohexadecanoyl-[acp] => (3R)-3-Hydroxypalmitoyl-[acyl-carrier protein]. (3R)-3-Hydroxypalmitoyl-[acyl-carrier protein] + NADP+ <=> 3-Oxohexadecanoyl-[acp] + NADPH + H+ (R04543, EC 1.1.1.100). Catalysed by 3-oxoacyl-[acyl-carrier protein] reductase: STAUR_0276, STAUR_2087, STAUR_2729, STAUR_2769, STAUR_4743, fabG.
(27) (3R)-3-Hydroxypalmitoyl-[acyl-carrier protein] => trans-Hexadec-2-enoyl-[acp]. (3R)-3-Hydroxypalmitoyl-[acyl-carrier protein] <=> trans-Hexadec-2-enoyl-[acp] + H2O (R04544, EC 4.2.1.59). Catalysed by 3-hydroxyacyl-[acyl-carrier-protein] dehydratase: STAUR_2764, fabZ.
(28) trans-Hexadec-2-enoyl-[acp] => Hexadecanoyl-[acp]. Hexadecanoyl-[acp] + NADP+ <=> trans-Hexadec-2-enoyl-[acp] + NADPH + H+ (R04970, EC 1.3.1.104). Catalysed by enoyl-[acyl-carrier protein] reductase III: STAUR_4694, STAUR_7038.

[Reaction sequence 2]
(1) Palmitoyl-CoA => trans-Hexadec-2-enoyl-CoA. Palmitoyl-CoA + FAD <=> trans-Hexadec-2-enoyl-CoA + FADH2 (R01279, EC 1.3.3.6, 1.3.8.7). Catalysed by acyl-CoA oxidase: STAUR_7169; acyl-CoA dehydrogenase: STAUR_1559, STAUR_2944, STAUR_6588.
(2) trans-Hexadec-2-enoyl-CoA <=> (S)-3-Hydroxyhexadecanoyl-CoA. (S)-3-Hydroxyhexadecanoyl-CoA <=> trans-Hexadec-2-enoyl-CoA + H2O (R04738, EC 4.2.1.17). Catalysed by 3-hydroxyacyl-CoA dehydrogenase / enoyl-CoA hydratase / 3-hydroxybutyryl-CoA epimerase: fadJ (STAUR_6081).
(3) (S)-3-Hydroxyhexadecanoyl-CoA <=> 3-Oxopalmitoyl-CoA. (S)-3-Hydroxyhexadecanoyl-CoA + NAD+ <=> 3-Oxopalmitoyl-CoA + NADH + H+ (R04737, EC 1.1.1.35). Catalysed by 3-hydroxyacyl-CoA dehydrogenase / enoyl-CoA hydratase / 3-hydroxybutyryl-CoA epimerase: fadJ; 3-hydroxyacyl-CoA dehydrogenase: STAUR_5907.
(4) 3-Oxopalmitoyl-CoA <=> Tetradecanoyl-CoA + Acetyl-CoA. Tetradecanoyl-CoA + Acetyl-CoA <=> CoA + 3-Oxopalmitoyl-CoA (R03991, EC 2.3.1.16). Catalysed by acetyl-CoA acyltransferase: STAUR_5906, STAUR_6082.
(5) Tetradecanoyl-CoA => trans-Tetradec-2-enoyl-CoA. Tetradecanoyl-CoA + FAD <=> trans-Tetradec-2-enoyl-CoA + FADH2 (R03990, EC 1.3.3.6, 1.3.8.7). Catalysed by acyl-CoA oxidase: STAUR_7169; acyl-CoA dehydrogenase: STAUR_1559, STAUR_2944, STAUR_6588.
(6) trans-Tetradec-2-enoyl-CoA <=> (S)-3-Hydroxytetradecanoyl-CoA. (S)-3-Hydroxytetradecanoyl-CoA <=> trans-Tetradec-2-enoyl-CoA + H2O (R04740, EC 4.2.1.17). Catalysed by 3-hydroxyacyl-CoA dehydrogenase / enoyl-CoA hydratase / 3-hydroxybutyryl-CoA epimerase: fadJ.
(7) (S)-3-Hydroxytetradecanoyl-CoA <=> 3-Oxotetradecanoyl-CoA. (S)-3-Hydroxytetradecanoyl-CoA + NAD+ <=> 3-Oxotetradecanoyl-CoA + NADH (R04739, EC 1.1.1.35). Catalysed by 3-hydroxyacyl-CoA dehydrogenase / enoyl-CoA hydratase / 3-hydroxybutyryl-CoA epimerase: fadJ; 3-hydroxyacyl-CoA dehydrogenase: STAUR_5907.
(8) 3-Oxotetradecanoyl-CoA <=> Lauroyl-CoA + Acetyl-CoA. Lauroyl-CoA + Acetyl-CoA <=> CoA + 3-Oxotetradecanoyl-CoA (R03858, EC 2.3.1.16). Catalysed by acetyl-CoA acyltransferase: STAUR_5906, STAUR_6082.
(9) Lauroyl-CoA => 2-trans-Dodecenoyl-CoA. Lauroyl-CoA + FAD <=> 2-trans-Dodecenoyl-CoA + FADH2 (R03857, EC 1.3.3.6, 1.3.8.7). Catalysed by acyl-CoA oxidase: STAUR_7169; acyl-CoA dehydrogenase: STAUR_1559, STAUR_2944, STAUR_6588.
(10) 2-trans-Dodecenoyl-CoA <=> (S)-3-Hydroxydodecanoyl-CoA. (S)-3-Hydroxydodecanoyl-CoA <=> 2-trans-Dodecenoyl-CoA + H2O (R04170, EC 4.2.1.17). Catalysed by 3-hydroxyacyl-CoA dehydrogenase / enoyl-CoA hydratase / 3-hydroxybutyryl-CoA epimerase: fadJ.
(11) (S)-3-Hydroxydodecanoyl-CoA <=> 3-Oxododecanoyl-CoA. (S)-3-Hydroxydodecanoyl-CoA + NAD+ <=> 3-Oxododecanoyl-CoA + NADH + H+ (R04741, EC 1.1.1.35). Catalysed by 3-hydroxyacyl-CoA dehydrogenase / enoyl-CoA hydratase / 3-hydroxybutyryl-CoA epimerase: fadJ; 3-hydroxyacyl-CoA dehydrogenase: STAUR_5907.
(12) 3-Oxododecanoyl-CoA <=> Decanoyl-CoA + Acetyl-CoA. Decanoyl-CoA + Acetyl-CoA <=> CoA + 3-Oxododecanoyl-CoA (R04742, EC 2.3.1.16). Catalysed by acetyl-CoA acyltransferase: STAUR_5906, STAUR_6082.
(13) Decanoyl-CoA => trans-Dec-2-enoyl-CoA. Decanoyl-CoA + FAD <=> trans-Dec-2-enoyl-CoA + FADH2 (R04754, EC 1.3.3.6, 1.3.8.7). Catalysed by acyl-CoA oxidase: STAUR_7169; acyl-CoA dehydrogenase: STAUR_1559, STAUR_2944, STAUR_6588.
(14) trans-Dec-2-enoyl-CoA <=> (S)-Hydroxydecanoyl-CoA. (S)-Hydroxydecanoyl-CoA <=> trans-Dec-2-enoyl-CoA + H2O (R04744, EC 4.2.1.17). Catalysed by 3-hydroxyacyl-CoA dehydrogenase / enoyl-CoA hydratase / 3-hydroxybutyryl-CoA epimerase: fadJ.
(15) (S)-Hydroxydecanoyl-CoA <=> 3-Oxodecanoyl-CoA. (S)-Hydroxydecanoyl-CoA + NAD+ <=> 3-Oxodecanoyl-CoA + NADH + H+ (R04743, EC 1.1.1.35). Catalysed by 3-hydroxyacyl-CoA dehydrogenase: STAUR_5907.
(16) 3-Oxodecanoyl-CoA <=> Octanoyl-CoA + Acetyl-CoA. Octanoyl-CoA + Acetyl-CoA <=> CoA + 3-Oxodecanoyl-CoA (R03778, EC 2.3.1.16). Catalysed by acetyl-CoA acyltransferase: STAUR_5906, STAUR_6082.
(17) Octanoyl-CoA => trans-Oct-2-enoyl-CoA. Octanoyl-CoA + FAD <=> trans-Oct-2-enoyl-CoA + FADH2 (R03777, EC 1.3.3.6, 1.3.8.7). Catalysed by acyl-CoA oxidase: STAUR_7169; acyl-CoA dehydrogenase: STAUR_1559, STAUR_2944, STAUR_6588.
(18) trans-Oct-2-enoyl-CoA <=> (S)-3-Hydroxyoctanoyl-CoA. (S)-3-Hydroxyoctanoyl-CoA <=> trans-Oct-2-enoyl-CoA + H2O (R04746, EC 4.2.1.17). Catalysed by 3-hydroxyacyl-CoA dehydrogenase / enoyl-CoA hydratase / 3-hydroxybutyryl-CoA epimerase: fadJ.
(19) (S)-3-Hydroxyoctanoyl-CoA <=> 3-Oxooctanoyl-CoA. (S)-3-Hydroxyoctanoyl-CoA + NAD+ <=> 3-Oxooctanoyl-CoA + NADH + H+ (R04745, EC 1.1.1.35). Catalysed by 3-hydroxyacyl-CoA dehydrogenase / enoyl-CoA hydratase / 3-hydroxybutyryl-CoA epimerase: fadJ; 3-hydroxyacyl-CoA dehydrogenase: STAUR_5907.
(20) 3-Oxooctanoyl-CoA <=> Hexanoyl-CoA + Acetyl-CoA. Hexanoyl-CoA + Acetyl-CoA <=> CoA + 3-Oxooctanoyl-CoA (R04747, EC 2.3.1.16). Catalysed by acetyl-CoA acyltransferase: STAUR_5906, STAUR_6082.
(21) Hexanoyl-CoA => trans-Hex-2-enoyl-CoA. Hexanoyl-CoA + FAD <=> trans-Hex-2-enoyl-CoA + FADH2 (R04751, EC 1.3.3.6, 1.3.8.1, 1.3.8.7). Catalysed by acyl-CoA oxidase: STAUR_7169; butyryl-CoA dehydrogenase: STAUR_4348; acyl-CoA dehydrogenase: STAUR_1559, STAUR_2944, STAUR_6588.
(22) trans-Hex-2-enoyl-CoA <=> (S)-Hydroxyhexanoyl-CoA. (S)-Hydroxyhexanoyl-CoA <=> trans-Hex-2-enoyl-CoA + H2O (R04749, EC 4.2.1.17). Catalysed by 3-hydroxyacyl-CoA dehydrogenase / enoyl-CoA hydratase / 3-hydroxybutyryl-CoA epimerase: fadJ.
(23) (S)-Hydroxyhexanoyl-CoA <=> 3-Oxohexanoyl-CoA. (S)-Hydroxyhexanoyl-CoA + NAD+ <=> 3-Oxohexanoyl-CoA + NADH + H+ (R04748, EC 1.1.1.35). Catalysed by 3-hydroxyacyl-CoA dehydrogenase / enoyl-CoA hydratase / 3-hydroxybutyryl-CoA epimerase: fadJ; 3-hydroxyacyl-CoA dehydrogenase: STAUR_5907.
(24) 3-Oxohexanoyl-CoA <=> Butanoyl-CoA + Acetyl-CoA. Acetyl-CoA + Butanoyl-CoA <=> CoA + 3-Oxohexanoyl-CoA (R01177, EC 2.3.1.16, 2.3.1.9). Catalysed by acetyl-CoA C-acetyltransferase: STAUR_2080, STAUR_4335; acetyl-CoA acyltransferase: STAUR_5906, STAUR_6082.
(25) Butanoyl-CoA <=> Crotonoyl-CoA. Butanoyl-CoA + FAD <=> FADH2 + Crotonoyl-CoA (R01175, EC 1.3.3.6, 1.3.8.1, 1.3.8.7). Catalysed by acyl-CoA oxidase: STAUR_7169; butyryl-CoA dehydrogenase: STAUR_4348; acyl-CoA dehydrogenase: STAUR_1559, STAUR_2944, STAUR_6588.
(26) Crotonoyl-CoA <=> (S)-3-Hydroxybutanoyl-CoA. (S)-3-Hydroxybutanoyl-CoA <=> Crotonoyl-CoA + H2O (R03026, EC 4.2.1.17). Catalysed by 3-hydroxyacyl-CoA dehydrogenase / enoyl-CoA hydratase / 3-hydroxybutyryl-CoA epimerase: fadJ.
(27) (S)-3-Hydroxybutanoyl-CoA <=> Acetoacetyl-CoA. (S)-3-Hydroxybutanoyl-CoA + NAD+ <=> Acetoacetyl-CoA + NADH + H+ (R01975, EC 1.1.1.35). Catalysed by 3-hydroxyacyl-CoA dehydrogenase / enoyl-CoA hydratase / 3-hydroxybutyryl-CoA epimerase: fadJ; 3-hydroxyacyl-CoA dehydrogenase: STAUR_5907.
(28) Acetoacetyl-CoA <=> Acetyl-CoA. 2 Acetyl-CoA <=> CoA + Acetoacetyl-CoA (R00238, EC 2.3.1.16, 2.3.1.9). Catalysed by acetyl-CoA C-acetyltransferase: STAUR_2080, STAUR_4335; acetyl-CoA acyltransferase: STAUR_5906, STAUR_6082.

[Reaction sequence 3 (genes listed for only part of it)]
(1) Acetyl-CoA => Malonyl-CoA. ATP + Acetyl-CoA + HCO3- <=> ADP + Orthophosphate + Malonyl-CoA (R00742, EC 6.4.1.2). Catalysed by acetyl-CoA carboxylase, biotin carboxylase subunit: pccA (STAUR_1680), accC (STAUR_6253), STAUR_6436; acetyl-CoA carboxylase carboxyl transferase subunit alpha: accA (STAUR_4502); acetyl-CoA carboxylase carboxyl transferase subunit beta: accD (STAUR_3456); acetyl-CoA carboxylase biotin carboxyl carrier protein: STAUR_6252, accB (STAUR_6437).
(2) Malonyl-CoA => Malonyl-[acyl-carrier protein]. Malonyl-CoA + Acyl-carrier protein <=> CoA + Malonyl-[acyl-carrier protein] (R01626, EC 2.3.1.39). Catalysed by [acyl-carrier-protein] S-malonyltransferase: STAUR_1573, fabD (STAUR_5621).
(3) From the substrate of step 1: Acetyl-CoA => Acetyl-[acyl-carrier protein]. Reaction R01624. No gene is listed for this step.
(4) Acetyl-[acyl-carrier protein] + Malonyl-[acyl-carrier protein] => Acetoacetyl-[acp]. Reaction R04355 (STAUR_2765, STAUR_4840, STAUR_5339, fabF, STAUR_6538), as in step 1 of reaction sequence 1.
* Alternative to steps 3-4: Acetyl-CoA + Malonyl-[acyl-carrier protein] => Acetoacetyl-[acp]. Acetyl-CoA + Malonyl-[acyl-carrier protein] <=> Acetoacetyl-[acp] + CoA + CO2 (R10707, EC 2.3.1.180). Catalysed by 3-oxoacyl-[acyl-carrier-protein] synthase III: fabH (STAUR_0279), STAUR_2744, STAUR_4696, STAUR_5622, STAUR_7812.

[Further reactions]
* (6Z,9Z,12Z,15Z,18Z,21Z)-Tetracosahexaenoyl-CoA => (2E,6Z,9Z,12Z,15Z,18Z,21Z)-Tetracosaheptaenoyl-CoA. (6Z,9Z,12Z,15Z,18Z,21Z)-Tetracosahexaenoyl-CoA + Oxygen <=> (2E,6Z,9Z,12Z,15Z,18Z,21Z)-Tetracosaheptaenoyl-CoA + Hydrogen peroxide (R07934, EC 1.3.3.6). Catalysed by acyl-CoA oxidase: STAUR_7169.
* (6Z,9Z,12Z,15Z,18Z)-Tetracosapentaenoyl-CoA => (2E,6Z,9Z,12Z,15Z,18Z)-Tetracosahexaenoyl-CoA. (6Z,9Z,12Z,15Z,18Z)-Tetracosapentaenoyl-CoA + Oxygen <=> (2E,6Z,9Z,12Z,15Z,18Z)-Tetracosahexaenoyl-CoA + Hydrogen peroxide (R07950, EC 1.3.3.6). Catalysed by acyl-CoA oxidase: STAUR_7169.
* Hexadecanoic acid => Palmitoyl-CoA. ATP + Hexadecanoic acid + CoA <=> AMP + Palmitoyl-CoA + Diphosphate (R01280, EC 6.2.1.3). Catalysed by long-chain-fatty-acid---CoA ligase: STAUR_0145, STAUR_2302, STAUR_3279, STAUR_4038, STAUR_4990, STAUR_5152.
* Hexadecanoyl-[acp] => 3-Oxostearoyl-[acp]. Hexadecanoyl-[acp] + Malonyl-[acyl-carrier protein] <=> 3-Oxostearoyl-[acp] + Acyl-carrier protein + CO2 (R07762, EC 2.3.1.179). Catalysed by 3-oxoacyl-[acyl-carrier-protein] synthase II: STAUR_2765, STAUR_4840, STAUR_5339, fabF, STAUR_6538.
* 3-Oxostearoyl-[acp] => (3R)-3-Hydroxyoctadecanoyl-[acyl-carrier protein]. 3-Oxostearoyl-[acp] + NADPH + H+ <=> (3R)-3-Hydroxyoctadecanoyl-[acyl-carrier protein] + NADP+ (R07763, EC 1.1.1.100). Catalysed by 3-oxoacyl-[acyl-carrier protein] reductase: STAUR_0276, STAUR_2087, STAUR_2729, STAUR_2769, STAUR_4743, fabG.
* (3R)-3-Hydroxyoctadecanoyl-[acyl-carrier protein] => (2E)-Octadecenoyl-[acp]. (3R)-3-Hydroxyoctadecanoyl-[acyl-carrier protein] <=> (2E)-Octadecenoyl-[acp] + H2O (R07764, EC 2.3.1.-, 4.2.1.-). Catalysed by 3-hydroxyacyl-[acyl-carrier-protein] dehydratase: STAUR_2764, fabZ.
* Links Stearoyl-CoA and Oleoyl-CoA. Stearoyl-CoA + 2 Ferrocytochrome b5 + Oxygen + 2 H+ <=> Oleoyl-CoA + 2 Ferricytochrome b5 + 2 H2O (R02222, EC 1.14.19.1). Catalysed by stearoyl-CoA desaturase (Delta-9 desaturase): STAUR_1482, STAUR_6106, STAUR_6107, STAUR_6866.

This pathway is Fatty acid metabolism - Stigmatella aurantiaca.
KEGG pathway sur01212
Class: Pathway map

[Modules complete in this genome]
* beta-Oxidation, acyl-CoA synthesis (M00086)
* Fatty acid biosynthesis, initiation (M00082)
* Fatty acid biosynthesis, elongation (M00083)
* beta-Oxidation (M00087)

[Related pathways]
* Citrate cycle (TCA cycle)
